45067.5 (emmamglass/PATHGENN): genome-scale metabolic model of Legionella lansingensis
File 45067.5.sbml in the GitHub repository emmamglass/PATHGENN.

The model has 1206 reactions, 1322 metabolites and 883 genes. Metabolites by compartment: cytosol 1278, extracellular 44.
The model file names no subsystems; reactions are grouped by the subsystem or pathway that their identifiers have in BiGG, VMH, KEGG or MetaCyc, so a group may be only a fragment of its pathway.

Subsystems (reactions, genes):
- Reactions with no subsystem: 109, 126
- Purine metabolism: 73, 77
- Pyrimidine metabolism: 67, 41
- Exchange and demand reactions: 45, 0
- Fatty acid biosynthesis: 39, 25
- Transport: 38, 0
- Arginine and proline metabolism: 30, 34
- Glycine, serine and threonine metabolism: 27, 37
- Glycolysis / Gluconeogenesis: 26, 41
- Ubiquinone and other terpenoid-quinone biosynthesis: 23, 31
- Porphyrin and chlorophyll metabolism: 21, 23
- Fatty acid elongation: 21, 11
- Alanine, aspartate and glutamate metabolism: 20, 27
- Glycerophospholipid metabolism: 20, 19
- Metabolism of xenobiotics by cytochrome P450: 20, 11
- Cysteine and methionine metabolism: 19, 25
- Valine, leucine and isoleucine degradation: 17, 18
- Nicotinate and nicotinamide metabolism: 17, 26
- Amino sugar and nucleotide sugar metabolism: 17, 22
- Phenylalanine, tyrosine and tryptophan biosynthesis: 17, 25
- Lipopolysaccharide biosynthesis: 16, 18
- Histidine metabolism: 16, 21
- Folate biosynthesis: 16, 15
- Phenylalanine metabolism: 15, 21
- Drug metabolism - other enzymes: 15, 17
- Pentose phosphate pathway: 15, 18
- Citrate cycle (TCA cycle): 13, 19
- Lysine biosynthesis: 13, 20
- One carbon pool by folate: 13, 12
- Fructose and mannose metabolism: 13, 14
- Glutathione metabolism: 12, 23
- Tryptophan metabolism: 12, 11
- Pantothenate and CoA biosynthesis: 12, 12
- Fatty Acid Degradation: 11, 23
- Benzoate degradation: 11, 13
- Chlorocyclohexane and chlorobenzene degradation: 11, 6
- Glyoxylate and dicarboxylate metabolism: 10, 22
- Terpenoid backbone biosynthesis: 10, 8
- Vitamin B6 metabolism: 10, 12
- Pyruvate metabolism: 10, 15
- Steroid hormone biosynthesis: 10, 2
- Nitrogen metabolism: 8, 13
- Steroid biosynthesis: 8, 3
- Chloroalkane and chloroalkene degradation: 8, 12
- Thiamine metabolism: 8, 8
- Methane metabolism: 8, 9
- Riboflavin metabolism: 8, 7
- Propanoate metabolism: 7, 10
- beta-Alanine metabolism: 7, 9
- Biotin metabolism: 7, 7
- Geraniol degradation: 7, 5
- Aminobenzoate degradation: 7, 7
- Selenocompound metabolism: 6, 17
- alpha-Linolenic acid metabolism: 6, 2
- Peptidoglycan biosynthesis: 6, 9
- Streptomycin biosynthesis: 6, 7
- Biosynthesis of unsaturated fatty acids: 5, 10
- Sulfur metabolism: 5, 6
- Drug metabolism - cytochrome P450: 5, 12
- Glycerolipid metabolism: 5, 6
- Limonene and pinene degradation: 5, 7
- Tyrosine metabolism: 5, 10
- Taurine and hypotaurine metabolism: 4, 10
- D-Glutamine and D-glutamate metabolism: 4, 6
- Valine, leucine and isoleucine biosynthesis: 4, 6
- Lysine degradation: 4, 6
- Inositol phosphate metabolism: 4, 5
- Toluene degradation: 4, 3
- Nitrotoluene degradation: 4, 2
- C5-Branched dibasic acid metabolism: 4, 4
- Styrene degradation: 4, 5
- Primary bile acid biosynthesis: 4, 1
- Phenylpropanoid biosynthesis: 3, 2
- fatty acid beta-oxidation II (peroxisome): 3, 6
- Biosynthesis of type II polyketide products: 3, 1
- Caprolactam degradation: 3, 4
- Ether lipid metabolism: 3, 2
- D-Alanine metabolism: 3, 6
- Fluorobenzoate degradation: 3, 3
- Synthesis and degradation of ketone bodies: 3, 3
- Galactose metabolism: 3, 7
- Steroid degradation: 3, 2
- Starch and sucrose metabolism: 3, 5
- Butanoate metabolism: 3, 2
- Pentose and glucuronate interconversions: 3, 4
- Xylene degradation: 3, 2
- Cyanoamino acid metabolism: 3, 4
- Monoterpenoid biosynthesis: 3, 1
- Butirosin and neomycin biosynthesis: 2, 2
- Arachidonic acid metabolism: 2, 1
- Tropane, piperidine and pyridine alkaloid biosynthesis: 2, 2
- molybdenum cofactor biosynthesis: 2, 3
- Biosynthesis of ansamycins: 2, 3
- Ascorbate and aldarate metabolism: 2, 3
- Aminoacyl-tRNA biosynthesis: 2, 4
- Carbon fixation in photosynthetic organisms: 2, 2
- Naphthalene degradation: 2, 6
- D-Arginine and D-ornithine metabolism: 2, 1
- capsaicin biosynthesis: 2, 0
- pyruvate fermentation to acetate and lactate I: 1, 10
- superpathway of cytosolic glycolysis (plants), pyruvate dehydrogenase and TCA cycle: 1, 5
- superpathway of seleno-compound metabolism: 1, 1
- unsaturated, even numbered fatty acid beta-oxidation: 1, 2
- N-Glycan biosynthesis: 1, 4
- enterobacterial common antigen biosynthesis: 1, 2
- cyanate degradation: 1, 6
- beta-alanine biosynthesis II: 1, 1
- Phosphonate and phosphinate metabolism: 1, 1
- Penicillin and cephalosporin biosynthesis: 1, 1
- Puromycin biosynthesis: 1, 1
- Kdo transfer to lipid IVA III (Chlamydia): 1, 2
- Lipoic acid metabolism: 1, 1
- Ethylbenzene degradation: 1, 1
- lactose degradation II: 1, 1
- Sphingolipid metabolism: 1, 1
- Retinol metabolism: 1, 6
- Biosynthesis of vancomycin group antibiotics: 1, 1
- Polyketide sugar unit biosynthesis: 1, 1
- Insect hormone biosynthesis: 1, 1
- superpathway of (Kdo)2-lipid A biosynthesis: 1, 1
- Carbon fixation pathways in prokaryotes: 1, 1
- glycerol degradation V: 1, 1
- iron reduction and absorption: 1, 0
- L-lysine biosynthesis I: 1, 0
- L-leucine degradation I: 1, 0
- nitrate reduction II (assimilatory): 1, 0
- nitrite-dependent anaerobic methane oxidation: 1, 0
- 1,3-propanediol biosynthesis (engineered): 1, 0

Biomass reaction Biomass Reaction: 0.4 Protein biosynthesis + 0.15 RNA transcription + 0.05 DNA replication + 0.05 Lipid + 0.2 Cofactor Pool + 20 H2O + 20 ATP => Biomass + 20 ADP + 20 Phosphate